ViNE (diCenzo-GC/ViNE_Reconstruction): tetrahydrofolate biosynthesis
Organism: an organism or community that the file does not name
12 reactions and 16 genes.

reaction | equation | compartment | EC | gene rule | PMID
dihydrofolate reductase | Leave_PROTON[C] + Leave_NADPH[C] + Leave_DIHYDROFOLATE[C] => Leave_THF[C] + Leave_NADP[C] | C | - | Leave_MtrunA17Chr6g0455091 or Leave_MtrunA17Chr3g0144881 or Leave_MtrunA17Chr7g0254691 or Leave_MtrunA17Chr4g0035311 | -
dihydropteroate synthase | Leave_P-AMINO-BENZOATE[M] + Leave_DIHYDROPTERIN-CH2OH-PP[M] => Leave_PPI[M] + Leave_7-8-DIHYDROPTEROATE[M] | M | - | Leave_MtrunA17Chr4g0052021 or Leave_MtrunA17Chr5g0419361 | -
dihydrofolate synthase | Leave_ATP[M] + Leave_GLT[M] + Leave_7-8-DIHYDROPTEROATE[M] => Leave_PROTON[M] + Leave_ADP[M] + Leave_Pi[M] + Leave_DIHYDROFOLATE[M] | M | - | - | -
dihydrofolate reductase | Leave_PROTON[M] + Leave_NADPH[M] + Leave_DIHYDROFOLATE[M] => Leave_THF[M] + Leave_NADP[M] | M | - | Leave_MtrunA17Chr6g0455091 or Leave_MtrunA17Chr7g0254691 or Leave_MtrunA17Chr3g0144881 | -
dihydrofolate reductase | Root_PROTON[C] + Root_NADPH[C] + Root_DIHYDROFOLATE[C] => Root_THF[C] + Root_NADP[C] | C | - | Root_MtrunA17Chr6g0455091 or Root_MtrunA17Chr3g0144881 or Root_MtrunA17Chr7g0254691 or Root_MtrunA17Chr4g0035311 | -
dihydropteroate synthase | Root_P-AMINO-BENZOATE[M] + Root_DIHYDROPTERIN-CH2OH-PP[M] => Root_PPI[M] + Root_7-8-DIHYDROPTEROATE[M] | M | - | Root_MtrunA17Chr4g0052021 or Root_MtrunA17Chr5g0419361 | -
dihydrofolate synthase | Root_ATP[M] + Root_GLT[M] + Root_7-8-DIHYDROPTEROATE[M] => Root_PROTON[M] + Root_ADP[M] + Root_Pi[M] + Root_DIHYDROFOLATE[M] | M | - | - | -
dihydrofolate reductase | Root_PROTON[M] + Root_NADPH[M] + Root_DIHYDROFOLATE[M] => Root_THF[M] + Root_NADP[M] | M | - | Root_MtrunA17Chr6g0455091 or Root_MtrunA17Chr7g0254691 or Root_MtrunA17Chr3g0144881 | -
dihydrofolate reductase | NoduleI_PROTON[C] + NoduleI_NADPH[C] + NoduleI_DIHYDROFOLATE[C] => NoduleI_NADP[C] + NoduleI_THF[C] | C | - | NoduleI_MtrunA17Chr4g0035311 | -
dihydrofolate reductase | NoduleIId_PROTON[C] + NoduleIId_NADPH[C] + NoduleIId_DIHYDROFOLATE[C] => NoduleIId_NADP[C] + NoduleIId_THF[C] | C | - | NoduleIId_MtrunA17Chr4g0035311 | -
dihydrofolate reductase | NoduleIIp_PROTON[C] + NoduleIIp_NADPH[C] + NoduleIIp_DIHYDROFOLATE[C] => NoduleIIp_NADP[C] + NoduleIIp_THF[C] | C | - | NoduleIIp_MtrunA17Chr4g0035311 | -
dihydrofolate reductase | NoduleIZ_PROTON[C] + NoduleIZ_NADPH[C] + NoduleIZ_DIHYDROFOLATE[C] => NoduleIZ_NADP[C] + NoduleIZ_THF[C] | C | - | NoduleIZ_MtrunA17Chr6g0455091 | -